One subsystem of Path2Models BMID000000140529, a genome-scale metabolic model of Nitrosomonas sp. AL212: 30 reactions and 35 genes.
The model assigns no subsystems; reactions are grouped by the KEGG pathway of their KEGG reaction, so a group may be only a fragment of its pathway. Arrows are two-way because the pipeline did not curate directions.

- H2O + heme b + Farnesyl diphosphate ⇌ diphosphate(3-) + ferroheme o in the intracellular. protoheme IX farnesyltransferase (EC 2.5.1.-), encoded by NAL212_0531 or MetaCyc_GHZ8_369_MONOMER.
- ferroheme o ⇌ heme a in the intracellular. R07412, encoded by NAL212_1989.
- ATP + L-glutamate + tRNA(Glu) ⇌ diphosphate(3-) + AMP + L-glutamyl-tRNA(Glu) in the intracellular. L-glutamate:tRNA(Glu) ligase (AMP-forming) (EC 6.1.1.17, 6.1.1.24), encoded by NAL212_0934 or MetaCyc_GHZ8_782_MONOMER.
- H(+) + NADPH + L-glutamyl-tRNA(Glu) ⇌ (S)-4-amino-5-oxopentanoic acid zwitterion + NADP(+) + tRNA(Glu) in the intracellular. L-glutamate-semialdehyde: NADP+ oxidoreductase(L-glutamyl-tRNA(Glu)-forming) (EC 1.2.1.70), encoded by NAL212_1031 or MetaCyc_GHZ8_882_MONOMER.
- 5-aminolevulinate ⇌ (S)-4-amino-5-oxopentanoic acid zwitterion in the intracellular. (S)-4-Amino-5-oxopentanoate 4,5-aminomutase (EC 5.4.3.8), encoded by NAL212_0555 or MetaCyc_GHZ8_393_MONOMER.
- H2O + NADP(+) + 131-hydroxy-magnesium-protoporphyrin IX 13-monomethyl ester ⇌ H(+) + dioxygen + NADPH + magnesium-protoporphyrin IX 13-monomethyl ester in the intracellular. magnesium-protoporphyrin-IX 13-monomethyl ester,NADPH:oxygen oxidoreductase (hydroxylating) (EC 1.14.13.81), no gene assigned.
- S-adenosyl-L-homocysteine + magnesium-protoporphyrin IX 13-monomethyl ester ⇌ S-adenosyl-L-methionine + Mg-protoporphyrin in the intracellular. S-adenosyl-L-methionine:magnesium-protoporphyrin-IX O-methyltransferase (EC 2.1.1.11), no gene assigned.
- 2 CO(2) + 2 5'-deoxyadenosine + protoporphyrinogen(2-) + 2 L-methionine zwitterion ⇌ 2 S-adenosyl-L-methionine + coproporphyrinogen III(4-) in the intracellular. coproporphyrinogen-III:S-adenosyl-L-methionine oxidoreductase(decarboxylating) (EC 1.3.99.22), encoded by NAL212_1099 or NAL212_3122 or NAL212_2458 or MetaCyc_GHZ8_951_MONOMER or MetaCyc_GHZ8_3002_MONOMER.
- H(+) + 2 S-adenosyl-L-homocysteine + dihydrosirohydrochlorin ⇌ 2 S-adenosyl-L-methionine + uroporphyrinogen III(8-) in the intracellular. S-adenosyl-L-methionine:uroporphyrin-III C-methyltransferase (EC 2.1.1.107), encoded by NAL212_2083.
- 4 H(+) + uroporphyrinogen III(8-) ⇌ 4 CO(2) + coproporphyrinogen III(4-) in the intracellular. Uroporphyrinogen-III carboxy-lyase (EC 4.1.1.37), encoded by NAL212_2832 or MetaCyc_GHZ8_2709_MONOMER.
- 2 H(+) + dioxygen + coproporphyrinogen III(4-) ⇌ 2 CO(2) + 2 H2O + protoporphyrinogen(2-) in the intracellular. Coproporphyrinogen:oxygen oxidoreductase(decarboxylating) (EC 1.3.3.3), encoded by NAL212_2458 or NAL212_1099 or NAL212_3122 or MetaCyc_GHZ8_2327_MONOMER.
- 4 H(+) + uroporphyrinogen I ⇌ 4 CO(2) + coproporphyrinogen I in the intracellular. Uroporphyrinogen I carboxy-lyase (EC 4.1.1.37), encoded by NAL212_2832 or MetaCyc_GHZ8_2709_MONOMER.
- 3 hydrogen peroxide + Protoporphyrin ⇌ protoporphyrinogen(2-) + 3 dioxygen in the intracellular. protoporphyrinogen-IX:oxygen oxidoreductase (EC 1.3.3.4), no gene assigned.
- 2 H2O + 2 biliverdin(2-) ⇌ dioxygen + 2 bilirubin(2-) in the intracellular. Bilirubin:oxygen oxidoreductase (EC 1.3.3.5), encoded by MetaCyc_GHZ8_557_MONOMER or MetaCyc_GHZ8_1890_MONOMER or MetaCyc_GHZ8_2169_MONOMER.
- 2 H2O + NADP(+) + 131-oxo-magnesium-protoporphyrin IX 13-monomethyl ester ⇌ H(+) + dioxygen + NADPH + 131-hydroxy-magnesium-protoporphyrin IX 13-monomethyl ester in the intracellular. magnesium-protoporphyrin-IX 13-monomethyl ester,NADPH:oxygen oxidoreductase (hydroxylating) (EC 1.14.13.81), no gene assigned.
- 2 H2O + NADP(+) + divinyl protochlorophyllide a ⇌ H(+) + dioxygen + NADPH + 131-oxo-magnesium-protoporphyrin IX 13-monomethyl ester in the intracellular. magnesium-protoporphyrin-IX 13-monomethyl ester,NADPH:oxygen oxidoreductase (hydroxylating) (EC 1.14.13.81), no gene assigned.
- H2O + uroporphyrinogen III(8-) ⇌ preuroporphyrinogen(8-) in the intracellular. Hydroxymethylbilane hydro-lyase(cyclizing) (EC 4.2.1.75), encoded by NAL212_0447.
- H2O + 4 porphobilinogen(1-) ⇌ 4 NH4(+) + preuroporphyrinogen(8-) in the intracellular. porphobilinogen:(4-[2-carboxyethyl]-3-[carboxymethyl]pyrrol-2-yl)methyltransferase (hydrolysing) (EC 2.5.1.61, 4.2.1.24, 4.3.1.8), encoded by NAL212_0448.
- H2O + ATP + Mg(2+) + Protoporphyrin ⇌ 3 H(+) + ADP + phosphate + Mg-protoporphyrin in the intracellular. Magnesium-protoporphyrin IX chelatase (EC 6.6.1.1), encoded by MetaCyc_GHZ8_1056_MONOMER.
- H(+) + NADPH + monovinyl protochlorophyllide a ⇌ NADP(+) + chlorophyllide a in the intracellular. Chlorophyllide-a:NADP+ 7,8-oxidoreductase (EC 1.3.1.33), no gene assigned.
- reduced ferredoxin + 2 ATP + chlorophyllide a ⇌ oxidized ferredoxin + 2 ADP + 2 phosphate + monovinyl protochlorophyllide a in the intracellular. ATP-dependent ferredoxin:protochlorophyllide-a 7,8-oxidoreductase (EC 1.3.7.7), no gene assigned.
- H(+) + NADPH + divinyl protochlorophyllide a ⇌ NADP(+) + monovinyl protochlorophyllide a in the intracellular. chlorophyllide-a:NADP+ oxidoreductase (EC 1.3.1.33, 1.3.1.75), no gene assigned.
- 2 H(+) + heme b ⇌ Fe(2+) + Protoporphyrin in the intracellular. protoheme ferro-lyase (protoporphyrin-forming) (EC 4.99.1.1), encoded by NAL212_1819 or MetaCyc_GHZ8_1679_MONOMER.
- H(+) + 2 H(+) + siroheme ⇌ Fe(2+) + sirohydrochlorin in the intracellular. S-Adenosyl-L-methionine:uroporphyrin-III C-methyltransferase (EC 4.99.1.4), encoded by NAL212_2083.
- H(+) + NADH(2-) + sirohydrochlorin ⇌ NAD(+) + dihydrosirohydrochlorin in the intracellular. S-Adenosyl-L-methionine:uroporphyrin-III C-methyltransferase (EC 1.3.1.76, 2.1.1.107), encoded by NAL212_2083.
- H(+) + 2 H2O + porphobilinogen(1-) ⇌ 2 5-aminolevulinate in the intracellular. 5-aminolevulinate hydro-lyase (adding 5-aminolevulinate and cyclizing; porphobilinogen-forming) (EC 4.2.1.24), encoded by NAL212_1165 or MetaCyc_GHZ8_1017_MONOMER.
- H(+) + ATP + Cob(I)yrinate a,c diamide ⇌ adenosylcob(III)yrinate a,c-diamide + triphosphate(4-) in the intracellular. ATP:cob(I)yrinic acid-a,c-diamide Cobeta-adenosyltransferase (EC 2.5.1.17), encoded by NAL212_1567.
- H(+) + cob(I)inamide + ATP ⇌ triphosphate(4-) + adenosylcobinamide in the intracellular. ATP:cobinamide Cobeta-adenosyltransferase (EC 2.5.1.17), encoded by NAL212_1567 or MetaCyc_GHZ8_1425_MONOMER.
- H(+) + ATP + cob(I)alamin ⇌ triphosphate(4-) + adenosylcobalamin in the intracellular. ATP:cob(I)alamin Co-beta-adenosyltransferase (EC 2.5.1.17), encoded by MetaCyc_GHZ8_1425_MONOMER.
- 2 H2O + 2 ATP + 2 L-glutamine zwitterion + hydrogenobyrinate ⇌ 2 H(+) + 2 ADP + 2 L-glutamate + 2 phosphate + hydrogenobyrinate a,c-diamide in the intracellular. R05224 (EC 6.3.5.9), encoded by MetaCyc_GHZ8_3201_MONOMER or MetaCyc_GHZ8_3210_MONOMER or MetaCyc_GHZ8_3128_MONOMER or MetaCyc_GHZ8_1066_MONOMER or MetaCyc_GHZ8_3040_MONOMER.

Subsystem: Porphyrin and chlorophyll metabolism